One subsystem of AGORA2 Bacillus velezensis UCMB5036, a genome-scale metabolic model of Bacillus velezensis UCMB5036, version 2.01: 40 reactions and 32 genes.

1. (R)-2,3-Dihydroxy-3-methylpentanoate:NADP+ oxidoreductase, EC 1.1.1.86
   (R)-2,3-Dihydroxy-3-methylpentanoate + Nicotinamide adenine dinucleotide phosphate <=> (R)-3-Hydroxy-3-methyl-2-oxopentanoate + proton + Nicotinamide adenine dinucleotide phosphate - reduced  (cytosol)
   Genes: Bacillus_velezensis_UCMB5036__.RAST.CDS.2611
   MetaNetX MNXR83171

2. (S)-2-Aceto-2-hydroxybutanoate isomerase, EC 1.1.1.86, 5.4.99.3
   (S)-2-Aceto-2-hydroxybutanoate <=> (R)-3-Hydroxy-3-methyl-2-oxopentanoate  (cytosol)
   Genes: Bacillus_velezensis_UCMB5036__.RAST.CDS.2611
   MetaNetX MNXR76597

3. (S)-2-methylbutanoyl-CoA:enzyme N6-(dihydrolipoyl)lysine S-(2-methylbutanoyl)transferase, EC 2.3.1.168
   2-methylbutanoyl-CoA(4-) + dihydrolipoamide <=> S-(2-Methylbutanoyl)-dihydrolipoamide + Coenzyme A  (cytosol)
   Genes: Bacillus_velezensis_UCMB5036__.RAST.CDS.2272
   MetaNetX MNXR80058

4. 3-methylbutanoyl-CoA:enzyme N6-(dihydrolipoyl)lysine, EC 2.3.1.168
   dihydrolipoamide + Isovaleryl-CoA <=> S-(2-Methylbutanoyl)-dihydrolipoamide + Coenzyme A  (cytosol)
   Genes: Bacillus_velezensis_UCMB5036__.RAST.CDS.2272
   MetaNetX MNXR80105

5. LPAMMBT2, EC 1.2.4.4
   2-Methyl-1-hydroxybutyl-TPP + lipoamide <=> S-(2-Methylbutanoyl)-dihydrolipoamide + Thiamine diphosphate  (cytosol)
   Genes: Bacillus_velezensis_UCMB5036__.RAST.CDS.2273 and Bacillus_velezensis_UCMB5036__.RAST.CDS.2274
   MetaNetX MNXR80309

6. Branched-chain alpha-keto acid dehydrogenase, E1 component, beta subunit (EC 1.2.4.4)
   3-methyl-2-oxobutanoate + proton + Thiamine diphosphate => 2-Methyl-1-hydroxypropyl-TPP + Carbon dioxide  (cytosol)
   Genes: Bacillus_velezensis_UCMB5036__.RAST.CDS.2274 and Bacillus_velezensis_UCMB5036__.RAST.CDS.2273
   MetaNetX MNXR75110

7. LPAMMPT, EC 1.2.4.4
   2-Methyl-1-hydroxypropyl-TPP + lipoamide <=> S-(2-Methylpropanoyl)-dihydrolipoamide + Thiamine diphosphate  (cytosol)
   Genes: Bacillus_velezensis_UCMB5036__.RAST.CDS.2273 and Bacillus_velezensis_UCMB5036__.RAST.CDS.2274
   MetaNetX MNXR80306

8. 2-methylpropanoyl-coa[c]:enzyme N6-(dihydrolipoyl)lysine, EC 2.3.1.168
   dihydrolipoamide + isobutyryl-CoA(4-) <=> S-(2-Methylpropanoyl)-dihydrolipoamide + Coenzyme A  (cytosol)
   Genes: Bacillus_velezensis_UCMB5036__.RAST.CDS.2272
   MetaNetX MNXR79575

9. 3 methyl 2 oxopentanoate decarboxylase, EC 1.2.4.4
   3-methyl-2-oxopentanoate + proton + Thiamine diphosphate => 2-Methyl-1-hydroxybutyl-TPP + Carbon dioxide  (cytosol)
   Genes: Bacillus_velezensis_UCMB5036__.RAST.CDS.2273 and Bacillus_velezensis_UCMB5036__.RAST.CDS.2274
   MetaNetX MNXR80308

10. 4-methyl-2-oxopentanoate decarboxylase, EC 1.2.4.4
   4-methyl-2-oxopentanoate + proton + Thiamine diphosphate => 3-Methyl-1-hydroxybutyl-TPP + Carbon dioxide  (cytosol)
   Genes: Bacillus_velezensis_UCMB5036__.RAST.CDS.2274 and Bacillus_velezensis_UCMB5036__.RAST.CDS.2273
   MetaNetX MNXR75112

11. LPAMMBT, EC 1.2.4.4
   3-Methyl-1-hydroxybutyl-TPP + lipoamide <=> S-(3-Methylbutanoyl)-dihydrolipoamide + Thiamine diphosphate  (cytosol)
   Genes: Bacillus_velezensis_UCMB5036__.RAST.CDS.2274 and Bacillus_velezensis_UCMB5036__.RAST.CDS.2273
   MetaNetX MNXR80307

12. (S)-2-Aceto-2-hydroxybutanoate pyruvate-lyase (carboxylating), EC 2.2.1.6
   2-Oxobutanoate + Hydroxy ethyl Thiamin diphosphate <=> (S)-2-Aceto-2-hydroxybutanoate + Thiamine diphosphate  (cytosol)
   Genes: Bacillus_velezensis_UCMB5036__.RAST.CDS.2613 and Bacillus_velezensis_UCMB5036__.RAST.CDS.2612
   MetaNetX MNXR79679

13. pyruvatethiamin diphosphate acetaldehydetransferase, EC 2.2.1.6
   proton + Pyruvate + Thiamine diphosphate => Carbon dioxide + Hydroxy ethyl Thiamin diphosphate  (cytosol)
   Genes: (Bacillus_velezensis_UCMB5036__.RAST.CDS.2612 and Bacillus_velezensis_UCMB5036__.RAST.CDS.2613) or Bacillus_velezensis_UCMB5036__.RAST.CDS.3397 or (Bacillus_velezensis_UCMB5036__.RAST.CDS.1445 and Bacillus_velezensis_UCMB5036__.RAST.CDS.1446)
   MetaNetX MNXR73600

14. 2-Acetolactate pyruvate-lyase (carboxylating), EC 2.2.1.6
   (S)-2-Acetolactate + Thiamine diphosphate <=> Hydroxy ethyl Thiamin diphosphate + Pyruvate  (cytosol)
   Genes: (Bacillus_velezensis_UCMB5036__.RAST.CDS.2613 and Bacillus_velezensis_UCMB5036__.RAST.CDS.2612) or Bacillus_velezensis_UCMB5036__.RAST.CDS.3397
   MetaNetX MNXR70454

15. Lipoamide synthase, EC 1.2.4.1
   S-Acetyldihydrolipoamide + Thiamine diphosphate => Hydroxy ethyl Thiamin diphosphate + lipoamide  (cytosol)
   Genes: Bacillus_velezensis_UCMB5036__.RAST.CDS.1445 and Bacillus_velezensis_UCMB5036__.RAST.CDS.1446
   MetaNetX MNXR79609

16. (S)-2-methylbutanoyl-CoA:oxygen 2,3-oxidoreductase, EC 1.3.8.1
   2 2-methylbutanoyl-CoA(4-) + O2 => 2 2-methylcrotonoyl-CoA(4-) + 2 Water  (cytosol)
   Genes: Bacillus_velezensis_UCMB5036__.RAST.CDS.457 or Bacillus_velezensis_UCMB5036__.RAST.CDS.3052 or Bacillus_velezensis_UCMB5036__.RAST.CDS.2284
   MetaNetX MNXR79601

17. 3-Methylbutanoyl-CoA:(acceptor) 2,3-oxidoreductase, EC 1.3.8.4
   Flavin adenine dinucleotide oxidized + Isovaleryl-CoA <=> 3-methylbut-2-enoyl-CoA(4-) + Flavin adenine dinucleotide reduced  (cytosol)
   Genes: Bacillus_velezensis_UCMB5036__.RAST.CDS.1868
   MetaNetX MNXR81484

18. Methylcrotonyl-CoA carboxylase ireversible, EC 6.4.1.4
   3-methylbut-2-enoyl-CoA(4-) + ATP + Bicarbonate => trans-3-methylglutaconyl-CoA(5-) + ADP + proton + hydrogenphosphate  (cytosol)
   Genes: unknown gene and Bacillus_velezensis_UCMB5036__.RAST.CDS.1862

19. (S)-3-Hydroxy-3-methylglutaryl-CoA hydro-lyase, EC 4.2.1.18
   Hydroxymethylglutaryl-CoA <=> trans-3-methylglutaconyl-CoA(5-) + Water  (cytosol)
   Genes: Bacillus_velezensis_UCMB5036__.RAST.CDS.1712 or Bacillus_velezensis_UCMB5036__.RAST.CDS.1863
   MetaNetX MNXR3519

20. acyl-CoA dehydrogenase (Isobutiryl-CoA), EC 1.3.8.1
   2 isobutyryl-CoA(4-) + O2 => 2 2-Methylprop-2-enoyl-CoA + 2 Water  (cytosol)
   Genes: Bacillus_velezensis_UCMB5036__.RAST.CDS.3052 or Bacillus_velezensis_UCMB5036__.RAST.CDS.457 or Bacillus_velezensis_UCMB5036__.RAST.CDS.2284
   MetaNetX MNXR428

21. dihydroxy-acid dehydratase (2,3-dihydroxy-3-methylbutanoate), EC 4.2.1.9
   (R)-2,3-Dihydroxy-3-methylbutanoate => 3-methyl-2-oxobutanoate + Water  (cytosol)
   Genes: Bacillus_velezensis_UCMB5036__.RAST.CDS.2033
   MetaNetX MNXR68691

22. 3-methyl-2-oxobutanoate synthase, EC 2.3.3.13, 4.1.3.12
   3-Carboxy-3-hydroxy-4-methylpentanoate + Coenzyme A + proton <=> 3-methyl-2-oxobutanoate + Acetyl-CoA + Water  (cytosol)
   Genes: Bacillus_velezensis_UCMB5036__.RAST.CDS.2610
   MetaNetX MNXR3135

23. Valine dehydrogenase (NAD+), EC 1.4.1.23
   Water + Nicotinamide adenine dinucleotide + L-valine <=> 3-methyl-2-oxobutanoate + proton + Nicotinamide adenine dinucleotide - reduced + Ammonium  (cytosol)
   Genes: Bacillus_velezensis_UCMB5036__.RAST.CDS.2277
   MetaNetX MNXR93715

24. Valine Transaminase, EC 2.6.1.42, 2.6.1.6
   2-Oxoglutarate + L-valine <=> 3-methyl-2-oxobutanoate + L-glutamate  (cytosol)
   Genes: Bacillus_velezensis_UCMB5036__.RAST.CDS.3663 or Bacillus_velezensis_UCMB5036__.RAST.CDS.237
   KEGG R01214; MetaNetX MNXR96230

25. Isoleucine Transaminase, EC 2.6.1.42
   2-Oxoglutarate + L-isoleucine <=> 3-methyl-2-oxopentanoate + L-glutamate  (cytosol)
   Genes: Bacillus_velezensis_UCMB5036__.RAST.CDS.3663 or Bacillus_velezensis_UCMB5036__.RAST.CDS.237
   Rhea 24804; KEGG R02199; MetaNetX MNXR96228

26. Leucine Transaminase, EC 2.6.1.42, 2.6.1.6, 2.6.1.67
   2-Oxoglutarate + L-leucine <=> 4-methyl-2-oxopentanoate + L-glutamate  (cytosol)
   Genes: Bacillus_velezensis_UCMB5036__.RAST.CDS.237 or Bacillus_velezensis_UCMB5036__.RAST.CDS.3663
   Rhea 18324; KEGG R01090; MetaNetX MNXR96229

27. Dihydroxy-acid dehydratase (2,3-dihydroxy-3-methylpentanoate), EC 4.2.1.9
   (R)-2,3-Dihydroxy-3-methylpentanoate => 3-methyl-2-oxopentanoate + Water  (cytosol)
   Genes: Bacillus_velezensis_UCMB5036__.RAST.CDS.2033
   MetaNetX MNXR79704

28. 3 hydroxyisobutyrate dehydrogenase, EC 1.1.1.31
   3-hydroxy-2-methylpropanoate + Nicotinamide adenine dinucleotide => 2-methyl-3-oxopropanoate + proton + Nicotinamide adenine dinucleotide - reduced  (cytosol)
   Genes: Bacillus_velezensis_UCMB5036__.RAST.CDS.764 or Bacillus_velezensis_UCMB5036__.RAST.CDS.3054
   MetaNetX MNXR2960

29. methylmalonate-semialdehyde dehydrogenase, EC 1.2.1.27
   2-methyl-3-oxopropanoate + Coenzyme A + Nicotinamide adenine dinucleotide => Carbon dioxide + Nicotinamide adenine dinucleotide - reduced + Propanoyl-CoA  (cytosol)
   Genes: Bacillus_velezensis_UCMB5036__.RAST.CDS.3773
   MetaNetX MNXR3609

30. 3-isopropylmalate dehydrogenase (EC 1.1.1.85)
   3-Carboxy-2-hydroxy-4-methylpentanoate + Nicotinamide adenine dinucleotide <=> 3-Carboxy-4-methyl-2-oxopentanoate + proton + Nicotinamide adenine dinucleotide - reduced  (cytosol)
   Genes: Bacillus_velezensis_UCMB5036__.RAST.CDS.2609
   MetaNetX MNXR3132

31. 3-isopropylmalate dehydratase, EC 4.2.1.33
   3-Carboxy-2-hydroxy-4-methylpentanoate <=> 2-Isopropylmaleate + Water  (cytosol)
   Genes: Bacillus_velezensis_UCMB5036__.RAST.CDS.2607 or Bacillus_velezensis_UCMB5036__.RAST.CDS.2608 or (Bacillus_velezensis_UCMB5036__.RAST.CDS.2608 and Bacillus_velezensis_UCMB5036__.RAST.CDS.2607)
   MetaNetX MNXR3134

32. 2-isopropylmalate hydratase, EC 4.2.1.33
   2-Isopropylmaleate + Water <=> 3-Carboxy-3-hydroxy-4-methylpentanoate  (cytosol)
   Genes: Bacillus_velezensis_UCMB5036__.RAST.CDS.2607 or Bacillus_velezensis_UCMB5036__.RAST.CDS.2608 or (Bacillus_velezensis_UCMB5036__.RAST.CDS.2608 and Bacillus_velezensis_UCMB5036__.RAST.CDS.2607)
   MetaNetX MNXR3133

33. ketol-acid reductoisomerase (2,3-dihydroxy-3-methylbutanoate), EC 1.1.1.86
   (R)-2,3-Dihydroxy-3-methylbutanoate + Nicotinamide adenine dinucleotide phosphate <=> (S)-2-Acetolactate + proton + Nicotinamide adenine dinucleotide phosphate - reduced  (cytosol)
   Genes: Bacillus_velezensis_UCMB5036__.RAST.CDS.2611
   MetaNetX MNXR69294

34. (S)-2-Acetolactate isomerase, EC 5.4.99.3, 1.1.1.86
   (S)-2-Acetolactate <=> 2-Oxo-3-hydroxyisovalerate  (cytosol)
   Genes: Bacillus_velezensis_UCMB5036__.RAST.CDS.2611
   MetaNetX MNXR74397

35. ketol-acid reductoisomerase (2,3-dihydroxy-3-methylbutanoate), EC 1.1.1.86
   (R)-2,3-Dihydroxy-3-methylbutanoate + Nicotinamide adenine dinucleotide phosphate <=> 2-Oxo-3-hydroxyisovalerate + proton + Nicotinamide adenine dinucleotide phosphate - reduced  (cytosol)
   Genes: Bacillus_velezensis_UCMB5036__.RAST.CDS.2611
   MetaNetX MNXR74267

36. L-leucine:NAD+ oxidoreductase(deaminating) irreversible
   Water + L-leucine + Nicotinamide adenine dinucleotide => 4-methyl-2-oxopentanoate + proton + Nicotinamide adenine dinucleotide - reduced + Ammonium  (cytosol)
   Genes: Bacillus_velezensis_UCMB5036__.RAST.CDS.2277

37. ile-L[c]:nad[c]+ oxidoreductase(deaminating) irreversible
   Water + L-isoleucine + Nicotinamide adenine dinucleotide => 3-methyl-2-oxopentanoate + proton + Nicotinamide adenine dinucleotide - reduced + Ammonium  (cytosol)
   Genes: Bacillus_velezensis_UCMB5036__.RAST.CDS.2277

38. 2-Methylacetyl-CoA thiolase, EC 2.3.1.16
   2-methylacetoacetyl-CoA(4-) + Coenzyme A => Acetyl-CoA + Propanoyl-CoA  (cytosol)
   Genes: Bacillus_velezensis_UCMB5036__.RAST.CDS.2286 or (Bacillus_velezensis_UCMB5036__.RAST.CDS.3053 or Bacillus_velezensis_UCMB5036__.RAST.CDS.996)
   MetaNetX MNXR342

39. methylmalonate-semialdehyde dehydrogenase (malonic semialdehyde), EC 1.2.1.27
   Coenzyme A + 3-oxopropanoate + Nicotinamide adenine dinucleotide => Acetyl-CoA + Carbon dioxide + Nicotinamide adenine dinucleotide - reduced  (cytosol)
   Genes: Bacillus_velezensis_UCMB5036__.RAST.CDS.3773
   MetaNetX MNXR3607

40. 3-oxoacid CoA-transferase (Succinyl-CoA: acetoacetate), EC 2.8.3.5
   Acetoacetate + Succinyl-CoA => Acetoacetyl-CoA + Succinate  (cytosol)
   Genes: Bacillus_velezensis_UCMB5036__.RAST.CDS.1850 or Bacillus_velezensis_UCMB5036__.RAST.CDS.1851

Genes: Bacillus_velezensis_UCMB5036__.RAST.CDS.2611, Bacillus_velezensis_UCMB5036__.RAST.CDS.2272, Bacillus_velezensis_UCMB5036__.RAST.CDS.2274, Bacillus_velezensis_UCMB5036__.RAST.CDS.2273, Bacillus_velezensis_UCMB5036__.RAST.CDS.2610, Bacillus_velezensis_UCMB5036__.RAST.CDS.2613, Bacillus_velezensis_UCMB5036__.RAST.CDS.2612, Bacillus_velezensis_UCMB5036__.RAST.CDS.3397, Bacillus_velezensis_UCMB5036__.RAST.CDS.1445, Bacillus_velezensis_UCMB5036__.RAST.CDS.1446, Bacillus_velezensis_UCMB5036__.RAST.CDS.457, Bacillus_velezensis_UCMB5036__.RAST.CDS.3052, Bacillus_velezensis_UCMB5036__.RAST.CDS.2284, Bacillus_velezensis_UCMB5036__.RAST.CDS.1868, Bacillus_velezensis_UCMB5036__.RAST.CDS.2033, Bacillus_velezensis_UCMB5036__.RAST.CDS.764, Bacillus_velezensis_UCMB5036__.RAST.CDS.3054, Bacillus_velezensis_UCMB5036__.RAST.CDS.3663, Bacillus_velezensis_UCMB5036__.RAST.CDS.237, Bacillus_velezensis_UCMB5036__.RAST.CDS.2609, Bacillus_velezensis_UCMB5036__.RAST.CDS.2607, Bacillus_velezensis_UCMB5036__.RAST.CDS.2608, Bacillus_velezensis_UCMB5036__.RAST.CDS.2277, Bacillus_velezensis_UCMB5036__.RAST.CDS.2286, Bacillus_velezensis_UCMB5036__.RAST.CDS.3053, Bacillus_velezensis_UCMB5036__.RAST.CDS.996, Bacillus_velezensis_UCMB5036__.RAST.CDS.1862, Bacillus_velezensis_UCMB5036__.RAST.CDS.1712, Bacillus_velezensis_UCMB5036__.RAST.CDS.1863, Bacillus_velezensis_UCMB5036__.RAST.CDS.3773, Bacillus_velezensis_UCMB5036__.RAST.CDS.1850, Bacillus_velezensis_UCMB5036__.RAST.CDS.1851

Subsystem: Valine, leucine, and isoleucine metabolism